lipid IVA biosynthesis (H. pylori) in an organism or community that the file does not name
Subsystem of Fischerella-sp-NIES-3754 (paromita98/RECONSTRUCTION-OF-GENOME-SCALE-METABOLIC-MODEL), a genome-scale metabolic model of an organism or community that the file does not name. It holds 6 reactions and 3 genes.

- UDP-N-acetylglucosamine + HMA => UDP-3-O-(beta-hydroxymyristoyl)-N-acetylglucosamine + ACP in the cytosol. (R)-3-Hydroxytetradecanoly-[acyl-carrier-protein]:UDP-N-acetyl-glucosamine 3-O-(3-hydroxytetradecanoyl)transferase (EC 2.3.1.129), encoded by NZ_AP017305_1_4416244_4416987.
- H2O + UDP-3-O-(beta-hydroxymyristoyl)-N-acetylglucosamine <=> Acetate + UDP-3-O-(beta-hydroxymyristoyl)-D-glucosamine in the cytosol. UDP-3-O-[(3R)-3-hydroxymyristoyl]-N-acetylglucosamine amidohydrolase (EC 3.5.1.108), encoded by NZ_AP017305_1_4414531_4415367.
- UDP-3-O-(beta-hydroxymyristoyl)-D-glucosamine + HMA => H+ + UDP-2,3-bis(3-hydroxytetradecanoyl)glucosamine + ACP in the cytosol. (3R)-3-hydroxymyristoyl-[acyl-carrier protein]:UDP-3-O-[(3R)-3-hydroxymyristoyl]-alpha-D-glucosamine N-acetyltransferase (EC 2.3.1.191), no gene assigned.
- H2O + UDP-2,3-bis(3-hydroxytetradecanoyl)glucosamine => 2 H+ + UMP + Lipid X in the cytosol. UDP-2,3-bis[(3R)-3-hydroxymyristoyl]-alpha-D-glucosamine 2,3-bis[(3R)-3-hydroxymyristoyl]-beta-D-glucosaminyl 1-phosphate phosphohydrolase (EC 3.6.1.54), no gene assigned.
- UDP-2,3-bis(3-hydroxytetradecanoyl)glucosamine + Lipid X <=> UDP + Lipid A disaccharide in the cytosol. UDP-2,3-bis(3-hydroxytetradecanoyl)glucosamine:2,3-bis-(3-hydroxytetradecanoyl)-alpha-D-glucosaminyl-1-phosphate 2,3-bis(3-hydroxytetradecanoyl)-glucosaminyltransferase (EC 2.4.1.182), encoded by NZ_AP017305_1_4417197_4418339.
- ATP + Lipid A disaccharide => H+ + ADP + Lipid IV(A) in the cytosol. ATP:2,3,2',3'-tetrakis(3-hydroxytetradecanoyl)-D-glucosaminyl-beta-D-1,6-glucosaminyl-alpha-phosphate 4-O'-phosphotransferase (EC 2.7.1.130), no gene assigned.

Genes: NZ_AP017305_1_4414531_4415367, NZ_AP017305_1_4417197_4418339, NZ_AP017305_1_4416244_4416987